One subsystem of KBase model GCF_000012805.1, a genome-scale metabolic model of Nitrosococcus oceani ATCC 19707: 3 reactions and 2 genes.
The model file names no subsystems; reactions are grouped by the subsystem or pathway that their identifiers have in BiGG, VMH, KEGG or MetaCyc, so a group may be only a fragment of its pathway.

1. alanine racemase, EC 5.1.1.1
   L-Alanine <=> D-Alanine  (cytosol)
   Genes: NOC_RS01350
   KEGG R00401

2. D-Alanine:2-oxoglutarate aminotransferase, EC 2.6.1.21
   2-Oxoglutarate + D-Alanine <=> Pyruvate + D-Glutamate  (cytosol)
   Genes: NOC_RS13985
   KEGG R01148

3. D-AlanineD-Alanine ligase (ADP-forming), EC 6.3.2.4
   ATP + 2 D-Alanine => ADP + Phosphate + H+ + Ala-Ala  (cytosol)
   KEGG R01150

Genes: NOC_RS13985, NOC_RS01350

Subsystem: D-Alanine metabolism